Pathway: Biosynthesis of secondary metabolites - Bradyrhizobium sp. NDS-1 (part 2 of 2)
KEGG pathway bran01110
Organism: Bradyrhizobium sp. NDS-1 (Prokaryotes > Bacteria > Alphaproteobacteria > Bradyrhizobium)
Derived from the reference map by orthology, which does not show that the pathway is active here.
Only part of this genome's gene assignments is listed here.

[Further reactions]
- 3-Methyl-2-oxobutanoic acid <=> 2-Dehydropantoate. 5,10-Methylenetetrahydrofolate + 3-Methyl-2-oxobutanoic acid + H2O <=> Tetrahydrofolate + 2-Dehydropantoate (R01226, EC 2.1.2.11). Catalysed by 3-methyl-2-oxobutanoate hydroxymethyltransferase: panB (RX330_10575).
- (R)-Pantoate + beta-Alanine <=> Pantothenate. ATP + (R)-Pantoate + beta-Alanine <=> AMP + Diphosphate + Pantothenate (R02473, EC 6.3.2.1). Catalysed by pantoate--beta-alanine ligase: panC (RX330_10580), panC (RX330_17040).
- O-Phospho-L-homoserine <=> L-Threonine. O-Phospho-L-homoserine + H2O <=> L-Threonine + Orthophosphate (R01466, EC 4.2.3.1). Catalysed by threonine synthase: RX330_18690.
- Phenylpyruvate <=> L-Phenylalanine. L-Phenylalanine + 2-Oxoglutarate <=> Phenylpyruvate + L-Glutamate (R00694, EC 2.6.1.9). Catalysed by histidinol-phosphate aminotransferase: hisC.
- 12,18-Didecarboxysiroheme <=> Fe-coproporphyrin III (R12001). Catalysed by Fe-coproporphyrin III synthase: RX330_11780.
- Acetyl-CoA <=> Malonyl-CoA. ATP + Acetyl-CoA + HCO3- <=> ADP + Orthophosphate + Malonyl-CoA (R00742, EC 6.4.1.2). Catalysed by acetyl-CoA carboxylase carboxyl transferase subunit beta: accD (RX330_00405).
- Acetaldehyde <=> Acetate. Acetaldehyde + NADP+ + H2O <=> Acetate + NADPH + H+ (R00711, EC 1.2.1.-). Catalysed by aldehyde dehydrogenase: adh (RX330_18650).
- Malonyl-CoA <=> Dodecanoyl-[acyl-carrier protein]. Malonyl-CoA + Acetyl-CoA <=> Dodecanoyl-[acyl-carrier protein] (R11671). Catalysed by enoyl-[acyl-carrier protein] reductase I: fabI (RX330_00275), fabI (RX330_28195), fabI (RX330_28340).
- Oxaloacetate <=> Phosphoenolpyruvate. ATP + Oxaloacetate <=> ADP + Phosphoenolpyruvate + CO2 (R00341, EC 4.1.1.49). Catalysed by phosphoenolpyruvate carboxykinase (ATP): RX330_03755.
- Pyruvate <=> Phosphoenolpyruvate. ATP + Pyruvate <=> ADP + Phosphoenolpyruvate (R00200, EC 2.7.1.40). Catalysed by pyruvate kinase: pyk (RX330_31485).
- Pyruvate <=> Acetyl-CoA. Pyruvate + CoA + NAD+ <=> Acetyl-CoA + CO2 + NADH + H+ (R00209, EC 1.2.1.104). Catalysed by pyruvate dehydrogenase E1 component subunit alpha: pdhA (RX330_18655); dihydrolipoyl dehydrogenase: lpdA; pyruvate dehydrogenase E2 component (dihydrolipoyllysine-residue acetyltransferase): RX330_18675.
- Sinapyl alcohol <=> Syringyl lignin (R03919, EC 1.11.1.21). Catalysed by catalase-peroxidase: katG (RX330_00250).
- Dopamine <=> 3,4-Dihydroxyphenylacetaldehyde. Dopamine + H2O + Oxygen <=> 3,4-Dihydroxyphenylacetaldehyde + Ammonia + Hydrogen peroxide (R04300, EC 1.4.3.4). Catalysed by monoamine oxidase: RX330_01460.
- L-Tyrosine <=> 3-(4-Hydroxyphenyl)pyruvate. L-Tyrosine + 2-Oxoglutarate <=> 3-(4-Hydroxyphenyl)pyruvate + L-Glutamate (R00734, EC 2.6.1.9). Catalysed by histidinol-phosphate aminotransferase: hisC.
- Coniferyl alcohol <=> Guaiacyl lignin (R02596, EC 1.11.1.21). Catalysed by catalase-peroxidase: katG.
- 4-Coumaryl alcohol <=> p-Hydroxyphenyl lignin (R04007, EC 1.11.1.21). Catalysed by catalase-peroxidase: katG.
- Dimethylallyl diphosphate <=> tRNA containing 6-isopentenyladenosine. Dimethylallyl diphosphate + tRNA adenine <=> Diphosphate + tRNA containing 6-isopentenyladenosine (R01122, EC 2.5.1.75). Catalysed by tRNA dimethylallyltransferase: miaA (RX330_07590).
- Menaquinone <=> Menaquinol. Menaquinone + H+ + NADH <=> Menaquinol + NAD+ (R02964, EC 1.6.5.2). Catalysed by NAD(P)H dehydrogenase (quinone): wrbA (RX330_05250).
- Phylloquinol <=> Phylloquinone. Phylloquinone + NADH + H+ <=> Phylloquinol + NAD+ (R03816, EC 1.6.5.2). Catalysed by NAD(P)H dehydrogenase (quinone): wrbA.
- 2-Oxoglutarate <=> Succinyl-CoA. 2-Oxoglutarate + CoA + NAD+ <=> Succinyl-CoA + CO2 + NADH + H+ (R08549, EC 1.2.1.105). Catalysed by dihydrolipoyl dehydrogenase: lpdA; 2-oxoglutarate dehydrogenase E2 component (dihydrolipoamide succinyltransferase): odhB (RX330_01920).
- L-Glutamate <=> 2-Oxoglutarate. 2 L-Glutamate + NADP+ <=> L-Glutamine + 2-Oxoglutarate + NADPH + H+ (R00114, EC 1.4.1.13). Catalysed by glutamate synthase (NADPH) large chain: gltB (RX330_04895), gltB (RX330_10015).
- L-Glutamate <=> L-Glutamyl 5-phosphate. ATP + L-Glutamate <=> ADP + L-Glutamyl 5-phosphate (R00239, EC 2.7.2.11). Catalysed by glutamate 5-kinase: proB (RX330_02045).
- N-Acetyl-L-glutamate <=> N-Acetyl-L-glutamate 5-phosphate. ATP + N-Acetyl-L-glutamate <=> ADP + N-Acetyl-L-glutamate 5-phosphate (R02649, EC 2.7.2.8). Catalysed by acetylglutamate kinase: argB (RX330_33995).
- L-Glutamate + L-Aspartate 4-semialdehyde <=> 2-Oxoglutarate + L-2,4-Diaminobutanoate (R06977, EC 2.6.1.76). Catalysed by diaminobutyrate-2-oxoglutarate transaminase: ectB (RX330_11805).
- Uroporphyrinogen I <=> Coproporphyrinogen I. Uroporphyrinogen I <=> Coproporphyrinogen I + 4 CO2 (R04972, EC 4.1.1.37). Catalysed by uroporphyrinogen decarboxylase: hemE.
- L-Serine <=> O-Phospho-L-serine. O-Phospho-L-serine + H2O <=> L-Serine + Orthophosphate (R00582, EC 3.1.3.3). Catalysed by phosphoserine phosphatase: serB (RX330_07585).
- L-Cystathionine <=> L-Homocysteine. L-Cystathionine + H2O <=> L-Homocysteine + Ammonia + Pyruvate (R01286, EC 4.4.1.13). Catalysed by cysteine-S-conjugate beta-lyase: metC (RX330_19810).
- L-Homocysteine <=> L-Methionine. 5-Methyltetrahydrofolate + L-Homocysteine <=> Tetrahydrofolate + L-Methionine (R00946, EC 2.1.1.13). Catalysed by 5-methyltetrahydrofolate--homocysteine methyltransferase: metH (RX330_32425).
- 2-(2'-Methylthio)ethylmalic acid <=> 3-(2'-Methylthio)ethylmalic acid (R08620, EC 4.2.1.170). Catalysed by 3-isopropylmalate/(R)-2-methylmalate dehydratase large subunit: leuC.
- 2-Phospho-D-glycerate <=> Phosphoenolpyruvate. 2-Phospho-D-glycerate <=> Phosphoenolpyruvate + H2O (R00658, EC 4.2.1.11). Catalysed by enolase 1/2/3: eno (RX330_18620).
- Ammonia <=> L-Glutamine. L-Glutamine + H2O <=> L-Glutamate + Ammonia (R00256, EC 3.5.1.2, 6.3.5.5). Catalysed by glutaminase: glsA (RX330_18605), glsA (RX330_22670); carbamoyl-phosphate synthase large subunit: carB; carbamoyl-phosphate synthase small subunit: carA; phosphoribosylformylglycinamidine synthase subunit PurQ / glutaminase: purQ (RX330_14315).
- L-Proline <=> (S)-1-Pyrroline-5-carboxylate. L-Proline + NAD+ <=> (S)-1-Pyrroline-5-carboxylate + NADH + H+ (R01248, EC 1.5.1.2). Catalysed by pyrroline-5-carboxylate reductase: proC (RX330_05845).
- L-Proline <=> (S)-1-Pyrroline-5-carboxylate. L-Proline + NADP+ <=> (S)-1-Pyrroline-5-carboxylate + NADPH + H+ (R01251, EC 1.5.1.2). Catalysed by pyrroline-5-carboxylate reductase: proC.
- L-Proline <=> (S)-1-Pyrroline-5-carboxylate. L-Proline + Quinone <=> (S)-1-Pyrroline-5-carboxylate + Hydroquinone (R01253, EC 1.5.5.2). Catalysed by RHH-type transcriptional regulator, proline utilization regulon repressor / proline dehydrogenase / delta 1-pyrroline-5-carboxylate dehydrogenase: putA (RX330_06625).
- ATP + Glycerol <=> ADP + sn-Glycerol 3-phosphate (R00847, EC 2.7.1.30). Catalysed by glycerol kinase: glpK (RX330_32455).
- Phosphatidylethanolamine <=> Phosphatidyl-N-methylethanolamine. S-Adenosyl-L-methionine + Phosphatidylethanolamine <=> S-Adenosyl-L-homocysteine + Phosphatidyl-N-methylethanolamine (R02056, EC 2.1.1.17). Catalysed by phosphatidylethanolamine/phosphatidyl-N-methylethanolamine N-methyltransferase: RX330_06950.
- Phosphatidyl-N-methylethanolamine <=> Phosphatidyl-N-dimethylethanolamine. S-Adenosyl-L-methionine + Phosphatidyl-N-methylethanolamine <=> S-Adenosyl-L-homocysteine + Phosphatidyl-N-dimethylethanolamine (R03424, EC 2.1.1.71). Catalysed by phosphatidylethanolamine/phosphatidyl-N-methylethanolamine N-methyltransferase: RX330_06950.
- Phosphatidyl-N-dimethylethanolamine <=> Phosphatidylcholine. S-Adenosyl-L-methionine + Phosphatidyl-N-dimethylethanolamine <=> S-Adenosyl-L-homocysteine + Phosphatidylcholine (R01320, EC 2.1.1.71). Catalysed by phosphatidylethanolamine/phosphatidyl-N-methylethanolamine N-methyltransferase: RX330_06950.
- ADP <=> ATP. ATP + NDP <=> ADP + Nucleoside triphosphate (R00331, EC 2.7.4.6). Catalysed by nucleoside-diphosphate kinase: ndk (RX330_21855).
- L-Ornithine <=> L-Glutamate 5-semialdehyde. L-Ornithine + 2-Oxoglutarate <=> L-Glutamate 5-semialdehyde + L-Glutamate (R00667, EC 2.6.1.13). Catalysed by ornithine--oxo-acid transaminase: hpnO (RX330_26295), rocD (RX330_27005).
- N-Acetyl-L-glutamate 5-semialdehyde <=> N-Acetyl-L-glutamate 5-phosphate. N-Acetyl-L-glutamate 5-semialdehyde + Orthophosphate + NADP+ <=> N-Acetyl-L-glutamate 5-phosphate + NADPH + H+ (R03443, EC 1.2.1.38). Catalysed by N-acetyl-gamma-glutamyl-phosphate reductase: argC (RX330_20820).
- D-Fructose 1,6-bisphosphate <=> Glycerone phosphate + D-Glyceraldehyde 3-phosphate (R01068, EC 4.1.2.13). Catalysed by fructose-bisphosphate aldolase, class II: fba (RX330_28640), fba (RX330_31910).
- D-Glyceraldehyde 3-phosphate <=> Glycerone phosphate (R01015, EC 5.3.1.1). Catalysed by triosephosphate isomerase (TIM): tpiA (RX330_18570).
- D-Glyceraldehyde 3-phosphate <=> 3-Phospho-D-glyceroyl phosphate. D-Glyceraldehyde 3-phosphate + Orthophosphate + NAD+ <=> 3-Phospho-D-glyceroyl phosphate + NADH + H+ (R01061, EC 1.2.1.12). Catalysed by glyceraldehyde 3-phosphate dehydrogenase (phosphorylating): gap (RX330_31900).
- D-Glyceraldehyde 3-phosphate + D-Fructose 6-phosphate <=> D-Erythrose 4-phosphate + D-Xylulose 5-phosphate. D-Fructose 6-phosphate + D-Glyceraldehyde 3-phosphate <=> D-Erythrose 4-phosphate + D-Xylulose 5-phosphate (R01067, EC 2.2.1.1). Catalysed by transketolase: tkt (RX330_28645).
- D-Glyceraldehyde 3-phosphate + Sedoheptulose 7-phosphate <=> D-Xylulose 5-phosphate + D-Ribose 5-phosphate. Sedoheptulose 7-phosphate + D-Glyceraldehyde 3-phosphate <=> D-Ribose 5-phosphate + D-Xylulose 5-phosphate (R01641, EC 2.2.1.1). Catalysed by transketolase: tkt.
- D-Ribose 5-phosphate <=> 5-Phospho-alpha-D-ribose 1-diphosphate. ATP + D-Ribose 5-phosphate <=> AMP + 5-Phospho-alpha-D-ribose 1-diphosphate (R01049, EC 2.7.6.1). Catalysed by ribose-phosphate pyrophosphokinase: RX330_05870.
- D-Ribose 5-phosphate <=> D-Ribulose 5-phosphate (R01056, EC 5.3.1.6). Catalysed by ribose 5-phosphate isomerase A: rpiA (RX330_23515); ribose 5-phosphate isomerase B: rpiB (RX330_22155).
- D-Fructose 6-phosphate <=> D-Fructose 1,6-bisphosphate. D-Fructose 1,6-bisphosphate + H2O <=> D-Fructose 6-phosphate + Orthophosphate (R00762, EC 3.1.3.11). Catalysed by fructose-1,6-bisphosphatase II / sedoheptulose-1,7-bisphosphatase: glpX (RX330_20790).
- 2-Oxoadipate <=> Glutaryl-CoA. 2-Oxoadipate + CoA + NAD+ <=> Glutaryl-CoA + CO2 + NADH + H+ (R01933, EC 1.2.1.-). Catalysed by dihydrolipoyl dehydrogenase: lpdA; 2-oxoglutarate dehydrogenase E2 component (dihydrolipoamide succinyltransferase): odhB.
- Glutaryl-CoA <=> Crotonoyl-CoA. Glutaryl-CoA + Electron-transferring flavoprotein <=> Crotonoyl-CoA + Reduced electron-transferring flavoprotein + CO2 (R02488, EC 1.3.8.6). Catalysed by glutaryl-CoA dehydrogenase: RX330_28410.
- Indole <=> L-Tryptophan. L-Serine + Indole <=> L-Tryptophan + H2O (R00674, EC 4.2.1.20). Catalysed by tryptophan synthase alpha chain: trpA.
- Urea-1-carboxylate <=> CO2. Urea-1-carboxylate + H2O <=> 2 CO2 + 2 Ammonia (R00005, EC 3.5.1.54). Catalysed by allophanate hydrolase: atzF (RX330_03120), atzF (RX330_34720).
- L-Arginine <=> L-Citrulline. L-Arginine + H2O <=> L-Citrulline + Ammonia (R00552, EC 3.5.3.6). Catalysed by arginine deiminase: arcA (RX330_08495).
- (S)-Malate <=> Fumarate. (S)-Malate <=> Fumarate + H2O (R01082, EC 4.2.1.2). Catalysed by fumarate hydratase, class I: RX330_13955; fumarate hydratase, class II: fumC (RX330_07510).
- D-Glucose 1-phosphate <=> alpha-D-Glucose 6-phosphate (R00959, EC 5.4.2.2). Catalysed by phosphoglucomutase: pgm (RX330_08880).
- beta-D-Glucose 6-phosphate <=> D-Glucono-1,5-lactone 6-phosphate. beta-D-Glucose 6-phosphate + NADP+ <=> D-Glucono-1,5-lactone 6-phosphate + NADPH + H+ (R02736, EC 1.1.1.363, 1.1.1.49). Catalysed by glucose-6-phosphate 1-dehydrogenase: zwf (RX330_30260).
- D-Glucono-1,5-lactone 6-phosphate <=> 6-Phospho-D-gluconate. D-Glucono-1,5-lactone 6-phosphate + H2O <=> 6-Phospho-D-gluconate (R02035, EC 3.1.1.31). Catalysed by 6-phosphogluconolactonase: pgl (RX330_30265).
- 6-Phospho-D-gluconate <=> D-Ribulose 5-phosphate. 6-Phospho-D-gluconate + NADP+ <=> D-Ribulose 5-phosphate + CO2 + NADPH + H+ (R01528, EC 1.1.1.44). Catalysed by 6-phosphogluconate dehydrogenase: gnd (RX330_30255).
- 6-Phospho-D-gluconate <=> D-Ribulose 5-phosphate. 6-Phospho-D-gluconate + NAD+ <=> D-Ribulose 5-phosphate + CO2 + NADH + H+ (R10221, EC 1.1.1.343). Catalysed by 6-phosphogluconate dehydrogenase: gnd.
- beta-D-Glucose 6-phosphate <=> D-Glucono-1,5-lactone 6-phosphate. beta-D-Glucose 6-phosphate + NAD+ <=> D-Glucono-1,5-lactone 6-phosphate + NADH + H+ (R10907, EC 1.1.1.363). Catalysed by glucose-6-phosphate 1-dehydrogenase: zwf.
- D-Glucose 1-phosphate <=> D-Glucose 6-phosphate (R08639, EC 5.4.2.2). Catalysed by phosphoglucomutase: pgm.
- D-Glucose 6-phosphate <=> D-Glucose. ATP + D-Glucose <=> ADP + D-Glucose 6-phosphate (R00299, EC 2.7.1.2). Catalysed by glucokinase: glk (RX330_19495).
- Starch <=> D-Glucose 1-phosphate. Starch + Orthophosphate <=> Amylose + D-Glucose 1-phosphate (R02111, EC 2.4.1.1). Catalysed by glycogen phosphorylase: RX330_03765; 4-alpha-glucanotransferase: malQ (RX330_30285).
- Succinate <=> Succinyl-CoA. ATP + Succinate + CoA <=> ADP + Orthophosphate + Succinyl-CoA (R00405, EC 6.2.1.5). Catalysed by succinyl-CoA synthetase alpha subunit: sucD (RX330_01910); succinyl-CoA synthetase beta subunit: sucC (RX330_01900).
- Succinate <=> Fumarate. Quinone + Succinate <=> Hydroquinone + Fumarate (R02164, EC 1.3.5.1). Catalysed by succinate dehydrogenase flavoprotein subunit: sdhA (RX330_01600); succinate dehydrogenase membrane anchor subunit: sdhD (RX330_01605).
- Penicillin <=> Penicilloic acid. Penicillin + H2O <=> Penicilloic acid (R06363, EC 3.5.2.6). Catalysed by beta-lactamase class A: bla (RX330_35245).
- Fe-coproporphyrin III <=> Coproporphyrin III. Fe-coproporphyrin III + 2 H+ <=> Coproporphyrin III + Fe2+ (R11329, EC 4.99.1.9). Catalysed by protoporphyrin/coproporphyrin ferrochelatase: hemH.
- Aminofructose 6-phosphate <=> Iminoerythrose 4-phosphate. Aminofructose 6-phosphate + D-Ribose 5-phosphate <=> Iminoerythrose 4-phosphate + Sedoheptulose 7-phosphate (R06590, EC 2.2.1.1). Catalysed by transketolase: tkt.
- IMP <=> 1-(5'-Phosphoribosyl)-5-formamido-4-imidazolecarboxamide. IMP + H2O <=> 1-(5'-Phosphoribosyl)-5-formamido-4-imidazolecarboxamide (R01127, EC 3.5.4.10). Catalysed by phosphoribosylaminoimidazolecarboxamide formyltransferase / IMP cyclohydrolase: purH (RX330_01240).
- Xanthosine 5'-phosphate <=> Xanthine. Xanthosine 5'-phosphate + Diphosphate <=> Xanthine + 5-Phospho-alpha-D-ribose 1-diphosphate (R02142, EC 2.4.2.22). Catalysed by xanthine phosphoribosyltransferase: gpt (RX330_14925).
- Xanthosine 5'-phosphate <=> Xanthosine. Xanthosine 5'-phosphate + H2O <=> Xanthosine + Orthophosphate (R02719, EC 3.1.3.5). Catalysed by 5'/3'-nucleotidase: surE (RX330_18835).
- Sulfate <=> Adenylyl sulfate. ATP + Sulfate <=> Diphosphate + Adenylyl sulfate (R00529, EC 2.7.7.4). Catalysed by bifunctional enzyme CysN/CysC: cysC (RX330_01260), cysC (RX330_32130); sulfate adenylyltransferase subunit 2: cysD (RX330_01265), cysD (RX330_32125).
- L-Asparagine <=> L-Aspartate. ATP + L-Aspartate + L-Glutamine + H2O <=> AMP + Diphosphate + L-Asparagine + L-Glutamate (R00578, EC 6.3.5.4). Catalysed by asparagine synthase (glutamine-hydrolysing): asnB (RX330_12705), asnB (RX330_12985).
- 5-Phosphoribosylamine <=> 5-Phospho-alpha-D-ribose 1-diphosphate. 5-Phosphoribosylamine + Diphosphate + L-Glutamate <=> L-Glutamine + 5-Phospho-alpha-D-ribose 1-diphosphate + H2O (R01072, EC 2.4.2.14). Catalysed by amidophosphoribosyltransferase: purF (RX330_22185).
- beta-D-Glucose <=> beta-D-Glucose 6-phosphate. ATP + beta-D-Glucose <=> ADP + beta-D-Glucose 6-phosphate (R01600, EC 2.7.1.2). Catalysed by glucokinase: glk.
- Apo-[acyl-carrier protein] <=> Acyl-carrier protein. CoA + Apo-[acyl-carrier protein] <=> Adenosine 3',5'-bisphosphate + Acyl-carrier protein (R01625, EC 2.7.8.7). Catalysed by holo-[acyl-carrier protein] synthase: acpS (RX330_17480).
- alpha-D-Glucose <=> alpha-D-Glucose 6-phosphate. ATP + alpha-D-Glucose <=> ADP + alpha-D-Glucose 6-phosphate (R01786, EC 2.7.1.2). Catalysed by glucokinase: glk.
- 5-Phosphoribosylamine <=> 5'-Phosphoribosylglycinamide. ATP + 5-Phosphoribosylamine + Glycine <=> ADP + Orthophosphate + 5'-Phosphoribosylglycinamide (R04144, EC 6.3.4.13). Catalysed by phosphoribosylamine---glycine ligase: purD (RX330_05610).
- 5'-Phosphoribosylglycinamide <=> 5'-Phosphoribosyl-N-formylglycinamide. 10-Formyltetrahydrofolate + 5'-Phosphoribosylglycinamide <=> Tetrahydrofolate + 5'-Phosphoribosyl-N-formylglycinamide (R04325, EC 2.1.2.2). Catalysed by phosphoribosylglycinamide formyltransferase 1: purN (RX330_21780).
- 5'-Phosphoribosyl-N-formylglycinamide <=> 2-(Formamido)-N1-(5'-phosphoribosyl)acetamidine. ATP + 5'-Phosphoribosyl-N-formylglycinamide + L-Glutamine + H2O <=> ADP + Orthophosphate + 2-(Formamido)-N1-(5'-phosphoribosyl)acetamidine + L-Glutamate (R04463, EC 6.3.5.3). Catalysed by phosphoribosylformylglycinamidine synthase subunit PurS: purS (RX330_14305); phosphoribosylformylglycinamidine synthase subunit PurQ / glutaminase: purQ; phosphoribosylformylglycinamidine synthase subunit PurL: purL (RX330_14350).
- 2-(Formamido)-N1-(5'-phosphoribosyl)acetamidine <=> Aminoimidazole ribotide. ATP + 2-(Formamido)-N1-(5'-phosphoribosyl)acetamidine <=> ADP + Orthophosphate + Aminoimidazole ribotide (R04208, EC 6.3.3.1). Catalysed by phosphoribosylformylglycinamidine cyclo-ligase: purM (RX330_21785).
- 1-(5-Phospho-D-ribosyl)-5-amino-4-imidazolecarboxylate <=> 1-(5'-Phosphoribosyl)-5-amino-4-(N-succinocarboxamide)-imidazole. ATP + 1-(5-Phospho-D-ribosyl)-5-amino-4-imidazolecarboxylate + L-Aspartate <=> ADP + Orthophosphate + 1-(5'-Phosphoribosyl)-5-amino-4-(N-succinocarboxamide)-imidazole (R04591, EC 6.3.2.6). Catalysed by phosphoribosylaminoimidazole-succinocarboxamide synthase: RX330_14300.
- 1-(5'-Phosphoribosyl)-5-amino-4-(N-succinocarboxamide)-imidazole <=> 1-(5'-Phosphoribosyl)-5-amino-4-imidazolecarboxamide. 1-(5'-Phosphoribosyl)-5-amino-4-(N-succinocarboxamide)-imidazole <=> Fumarate + 1-(5'-Phosphoribosyl)-5-amino-4-imidazolecarboxamide (R04559, EC 4.3.2.2). Catalysed by adenylosuccinate lyase: purB (RX330_14470).
- 1-(5'-Phosphoribosyl)-5-amino-4-imidazolecarboxamide <=> 1-(5'-Phosphoribosyl)-5-formamido-4-imidazolecarboxamide. 10-Formyltetrahydrofolate + 1-(5'-Phosphoribosyl)-5-amino-4-imidazolecarboxamide <=> Tetrahydrofolate + 1-(5'-Phosphoribosyl)-5-formamido-4-imidazolecarboxamide (R04560, EC 2.1.2.3). Catalysed by phosphoribosylaminoimidazolecarboxamide formyltransferase / IMP cyclohydrolase: purH.
- 2-Octaprenyl-3-methyl-5-hydroxy-6-methoxy-1,4-benzoquinone <=> Ubiquinone-8. 2-Octaprenyl-3-methyl-5-hydroxy-6-methoxy-1,4-benzoquinone + S-Adenosyl-L-methionine <=> Ubiquinone-8 + S-Adenosyl-L-homocysteine (R05614, EC 2.1.1.64). Catalysed by 2-polyprenyl-6-hydroxyphenyl methylase / 3-demethylubiquinone-9 3-methyltransferase: ubiG.
- Diplopterol <=> Squalene. Squalene + H2O <=> Diplopterol (R07323, EC 4.2.1.129). Catalysed by squalene-hopene/tetraprenyl-beta-curcumene cyclase: shc (RX330_26325).
- UDP-glucose <=> D-Glucose 1-phosphate. UTP + D-Glucose 1-phosphate <=> Diphosphate + UDP-glucose (R00289, EC 2.7.7.9). Catalysed by UTP--glucose-1-phosphate uridylyltransferase: galU (RX330_32010).
- alpha,alpha'-Trehalose 6-phosphate <=> alpha,alpha-Trehalose. alpha,alpha'-Trehalose 6-phosphate + H2O <=> alpha,alpha-Trehalose + Orthophosphate (R02778, EC 3.1.3.12). Catalysed by trehalose 6-phosphate phosphatase: otsB (RX330_02505).
- Enzyme N6-(dihydrolipoyl)lysine + NAD+ <=> Enzyme N6-(lipoyl)lysine + NADH + H+ (R07618, EC 1.8.1.4). Catalysed by dihydrolipoyl dehydrogenase: lpdA.

[Other genes on the map]
- ppdK (RX330_09610): pyruvate, orthophosphate dikinase [K01006; EC 2.7.9.1]
- plsX (RX330_17680): phosphate acyltransferase [K03621; EC 2.3.1.274]

[Modules complete in this genome]
- Valine/isoleucine biosynthesis, pyruvate => valine / 2-oxobutanoate => isoleucine (M00019)
- Shikimate pathway, phosphoenolpyruvate + erythrose-4P => chorismate (M00022)
- Tryptophan biosynthesis, chorismate => tryptophan (M00023)
- Histidine biosynthesis, PRPP => histidine (M00026)
- Glyoxylate cycle (M00012)
- Trehalose biosynthesis, D-glucose-1P => trehalose (M00565)
- Leucine biosynthesis, 2-oxoisovalerate => 2-oxoisocaproate (M00432)
- dTDP-L-Rha biosynthesis, Glc-1P => dTDP-L-Rha (M00793)
